output (mishakula-group/BioEMMA_article): caffeine degradation III (bacteria, via demethylation)
Organism: an organism or community that the file does not name
10 reactions and 6 genes.

reaction | equation | compartment | EC | gene rule | PMID
hypoxanthine:NAD+ oxidoreductase | H2O + NAD + HYXN ⇌ H+ + NADH + XAN | cytosol | 1.17.1.4 | BJKHBEAE_02328 or BJKHBEAE_02343 or BJKHBEAE_04189 | -
xanthine:NAD+ oxidoreductase | H2O + NAD + XAN ⇌ H+ + NADH + Urate | cytosol | 1.17.1.4 | (BJKHBEAE_02328 or BJKHBEAE_02343 or BJKHBEAE_04189) and BJKHBEAE_02329 and BJKHBEAE_02330 | -
Xanthine:oxygen oxidoreductase | H2O + O2 + XAN → H2O2 + Urate | cytosol | 1.17.3.2 | BJKHBEAE_04190 | -
Hypoxanthine:oxygen oxidoreductase | H2O + O2 + HYXN → H2O2 + XAN | cytosol | 1.17.3.2 | BJKHBEAE_04190 | -
1-methylxanthine:oxygen oxidoreductase | H2O + O2 + 1-Methylxanthine → H2O2 + 1-Methyluric acid | cytosol | 1.17.3.2 | BJKHBEAE_04190 | -
1,7-dimethylxanthine:oxygen oxidoreductase | H2O + O2 + Paraxanthine → H2O2 + 1,7-Dimethyluric acid | cytosol | 1.17.3.2 | BJKHBEAE_04190 | -
3,7-dimethylxanthine:oxygen oxidoreductase | H2O + O2 + Theobromine → H2O2 + 3,7-Dimethyluric acid | cytosol | 1.17.3.2 | BJKHBEAE_04190 | -
7-methylxanthine:oxygen oxidoreductase | H2O + O2 + 7-Methylxanthine → H2O2 + 7-Methyluric acid | cytosol | 1.17.3.2 | BJKHBEAE_04190 | -
6-mercaptopurin:oxygen oxidoreductase | 2 H2O + 2 O2 + Mercaptopurine → 2 H2O2 + 6-Thiourate | cytosol | 1.17.3.2 | BJKHBEAE_04190 | -
4-imidazolone-5-propanoate:oxygen oxidoreductase | H2O + H+ + O2 + 4-Imidazolone-5-propanoate → H2O2 + Hydantoin-propionate | cytosol | 1.17.3.2 | BJKHBEAE_04190 | -

Genes: BJKHBEAE_02328, BJKHBEAE_02343, BJKHBEAE_04189, BJKHBEAE_04190, BJKHBEAE_02329, BJKHBEAE_02330